Pathway: Metabolic pathways - Ruficoccus sp. ZRK36 (part 4 of 4)
KEGG pathway rufi01100
Organism: Ruficoccus sp. ZRK36 (Prokaryotes > Bacteria > Verrucomicrobiota > Ruficoccus)
Projected from a reference pathway through KEGG orthologs, so not all of it need apply to this organism.
Only part of this genome's gene assignments is listed here.

Further reactions:
- D-Fructose 6-phosphate <=> D-Fructose 1,6-bisphosphate. Diphosphate + D-Fructose 6-phosphate <=> Orthophosphate + D-Fructose 1,6-bisphosphate (R00764, EC 2.7.1.90). Catalysed by diphosphate-dependent phosphofructokinase: K0V07_06075; ATP-dependent phosphofructokinase / diphosphate-dependent phosphofructokinase: K0V07_04065, K0V07_08890.
- D-Ribulose 5-phosphate <=> D-Ribulose. ATP + D-Ribulose <=> ADP + D-Ribulose 5-phosphate (R01526, EC 2.7.1.47). Catalysed by D-ribulokinase: K0V07_12055.
- GDP <=> GTP. GTP + Pyruvate <=> GDP + Phosphoenolpyruvate (R00430, EC 2.7.1.40). Catalysed by pyruvate kinase: pyk.
- Guanine <=> GMP. GMP + Diphosphate <=> Guanine + 5-Phospho-alpha-D-ribose 1-diphosphate (R01229, EC 2.4.2.8). Catalysed by hypoxanthine phosphoribosyltransferase: hpt (K0V07_15230).
- Xanthine <=> Xanthosine 5'-phosphate. Xanthosine 5'-phosphate + Diphosphate <=> Xanthine + 5-Phospho-alpha-D-ribose 1-diphosphate (R02142, EC 2.4.2.8). Catalysed by hypoxanthine phosphoribosyltransferase: hpt.
- Xanthosine 5'-phosphate <=> Xanthosine. Xanthosine 5'-phosphate + H2O <=> Xanthosine + Orthophosphate (R02719, EC 3.1.3.5). Catalysed by 5'/3'-nucleotidase: surE.
- dGTP <=> dGMP. dGTP + H2O <=> dGMP + Diphosphate (R01855, EC 3.6.1.-). Catalysed by XTP/dITP diphosphohydrolase: rdgB (K0V07_02685).
- dGTP <=> Deoxyguanosine. dGTP + H2O <=> Deoxyguanosine + Triphosphate (R01856, EC 3.1.5.1). Catalysed by dGTPase: dgt (K0V07_12855).
- Deoxyguanosine <=> dGMP. dGMP + H2O <=> Deoxyguanosine + Orthophosphate (R01968, EC 3.1.3.5). Catalysed by 5'/3'-nucleotidase: surE.
- Tetrahydrofolate <=> 10-Formyltetrahydrofolate. 10-Formyltetrahydrofolate + H2O <=> Formate + Tetrahydrofolate (R00944, EC 3.5.1.10). Catalysed by formyltetrahydrofolate deformylase: purU (K0V07_03185).
- Tetrahydrofolate <=> 10-Formyltetrahydrofolate. L-Methionyl-tRNA + 10-Formyltetrahydrofolate <=> Tetrahydrofolate + N-Formylmethionyl-tRNA (R03940, EC 2.1.2.9). Catalysed by methionyl-tRNA formyltransferase: fmt (K0V07_10430).
- Tetrahydrofolate <=> 5,10-Methenyltetrahydrofolate. 5'-Phosphoribosylglycinamide + 5,10-Methenyltetrahydrofolate + H2O <=> 5'-Phosphoribosyl-N-formylglycinamide + Tetrahydrofolate (R04326, EC 2.1.2.2). Catalysed by phosphoribosylglycinamide formyltransferase 1: purN.
- L-Methionine <=> Methanethiol. O-Acetyl-L-homoserine + Methanethiol <=> L-Methionine + Acetate (R00651, EC 2.5.1.49). Catalysed by O-acetylhomoserine (thiol)-lyase: K0V07_14790.
- dATP <=> dADP. dATP + Pyruvate <=> dADP + Phosphoenolpyruvate (R01138, EC 2.7.1.40). Catalysed by pyruvate kinase: pyk.
- dADP <=> dAMP. ATP + dAMP <=> ADP + dADP (R01547, EC 2.7.4.3). Catalysed by adenylate kinase: K0V07_06310.
- dAMP <=> Deoxyadenosine. dAMP + H2O <=> Deoxyadenosine + Orthophosphate (R02088, EC 3.1.3.5). Catalysed by 5'/3'-nucleotidase: surE.
- IMP <=> Hypoxanthine. IMP + Diphosphate <=> Hypoxanthine + 5-Phospho-alpha-D-ribose 1-diphosphate (R01132, EC 2.4.2.8). Catalysed by hypoxanthine phosphoribosyltransferase: hpt.
- Dimethylallyl diphosphate <=> tRNA containing 6-isopentenyladenosine. Dimethylallyl diphosphate + tRNA adenine <=> Diphosphate + tRNA containing 6-isopentenyladenosine (R01122, EC 2.5.1.75). Catalysed by tRNA dimethylallyltransferase: miaA (K0V07_01750).
- 3-Methyl-2-oxobutanoic acid <=> [Dihydrolipoyllysine-residue (2-methylpropanoyl)transferase] S-(2-methylpropanoyl)dihydrolipoyllysine. 3-Methyl-2-oxobutanoic acid + Enzyme N6-(lipoyl)lysine <=> [Dihydrolipoyllysine-residue (2-methylpropanoyl)transferase] S-(2-methylpropanoyl)dihydrolipoyllysine + CO2 (R01701, EC 1.2.4.4). Catalysed by 2-oxoisovalerate dehydrogenase E1 component: K0V07_03170.
- 2-Oxobutanoate <=> 2-(alpha-Hydroxypropyl)thiamine diphosphate. 2-Oxobutanoate + Thiamin diphosphate <=> 2-(alpha-Hydroxypropyl)thiamine diphosphate + CO2 (R10996, EC 1.2.4.4). Catalysed by 2-oxoisovalerate dehydrogenase E1 component: K0V07_03170.
- 2-(alpha-Hydroxypropyl)thiamine diphosphate <=> Enzyme N6-(S-propyldihydrolipoyl)lysine. 2-(alpha-Hydroxypropyl)thiamine diphosphate + Enzyme N6-(lipoyl)lysine <=> Enzyme N6-(S-propyldihydrolipoyl)lysine + Thiamin diphosphate (R10997, EC 1.2.4.4). Catalysed by 2-oxoisovalerate dehydrogenase E1 component: K0V07_03170.
- (S)-3-Methyl-2-oxopentanoic acid <=> [Dihydrolipoyllysine-residue (2-methylpropanoyl)transferase] S-(2-methylbutanoyl)dihydrolipoyllysine. (S)-3-Methyl-2-oxopentanoic acid + Enzyme N6-(lipoyl)lysine <=> [Dihydrolipoyllysine-residue (2-methylpropanoyl)transferase] S-(2-methylbutanoyl)dihydrolipoyllysine + CO2 (R04225, EC 1.2.4.4). Catalysed by 2-oxoisovalerate dehydrogenase E1 component: K0V07_03170.
- alpha-D-Glucose <=> D-Fructose (R00878, EC 5.3.1.5). Catalysed by xylose isomerase: xylA (K0V07_08875), xylA (K0V07_09260).
- D-Fructose 1-phosphate <=> Glycerone phosphate. D-Fructose 1-phosphate <=> Glycerone phosphate + D-Glyceraldehyde (R02568, EC 4.1.2.13). Catalysed by fructose-bisphosphate aldolase, class II: K0V07_08365, fbaA; fructose-bisphosphate aldolase, class I: K0V07_11780.
- CMP <=> Cytidine. CMP + H2O <=> Cytidine + Orthophosphate (R00511, EC 3.1.3.5). Catalysed by 5'/3'-nucleotidase: surE.
- Cytidine <=> Uridine. Cytidine + H2O <=> Uridine + Ammonia (R01878, EC 3.5.4.5). Catalysed by cytidine deaminase: cdd (K0V07_02430).
- Cytidine <=> Cytosine. Cytidine + Orthophosphate <=> Cytosine + alpha-D-Ribose 1-phosphate (R02296, EC 2.4.2.2). Catalysed by pyrimidine-nucleoside phosphorylase: K0V07_00495.
- CDP <=> CMP. ATP + CMP <=> ADP + CDP (R00512, EC 2.7.4.25). Catalysed by CMP/dCMP kinase: K0V07_06200.
- dUDP <=> dUMP. ATP + dUMP <=> ADP + dUDP (R02098, EC 2.7.4.9). Catalysed by dTMP kinase: tmk.
- dUMP <=> dCMP. dCMP + H2O <=> dUMP + Ammonia (R01663, EC 3.5.4.12). Catalysed by dCMP deaminase: K0V07_10640.
- Glutaconyl-1-CoA <=> Crotonoyl-CoA. Glutaconyl-1-CoA <=> Crotonoyl-CoA + CO2 (R03028, EC 1.3.8.6, 7.2.4.5). Catalysed by carboxybiotin decarboxylase: K0V07_15800.
- D-Lysine <=> 6-Amino-2-oxohexanoate. D-Lysine + 2-Oxo acid <=> 6-Amino-2-oxohexanoate + D-Amino acid (R02851, EC 2.6.1.21). Catalysed by D-alanine transaminase: K0V07_05845.
- L-Serine <=> 5,10-Methylenetetrahydromethanopterin. L-Serine + 5,6,7,8-Tetrahydromethanopterin <=> 5,10-Methylenetetrahydromethanopterin + Glycine + H2O (R09099, EC 2.1.2.1). Catalysed by glycine hydroxymethyltransferase: K0V07_09595.
- Chitobiose <=> N-Acetyl-D-glucosamine. Chitobiose + H2O <=> 2 N-Acetyl-D-glucosamine (R00022, EC 3.2.1.52). Catalysed by beta-N-acetylhexosaminidase: K0V07_15250.
- Uroporphyrinogen I <=> Coproporphyrinogen I. Uroporphyrinogen I <=> Coproporphyrinogen I + 4 CO2 (R04972, EC 4.1.1.37). Catalysed by uroporphyrinogen decarboxylase: hemE.
- Hydroxyproline <=> L-1-Pyrroline-3-hydroxy-5-carboxylate. Hydroxyproline + NAD+ <=> L-1-Pyrroline-3-hydroxy-5-carboxylate + NADH + H+ (R03291, EC 1.5.1.2). Catalysed by pyrroline-5-carboxylate reductase: proC.
- Hydroxyproline <=> L-1-Pyrroline-3-hydroxy-5-carboxylate. Hydroxyproline + NADP+ <=> L-1-Pyrroline-3-hydroxy-5-carboxylate + NADPH + H+ (R03293, EC 1.5.1.2). Catalysed by pyrroline-5-carboxylate reductase: proC.
- UMP <=> Uridine. UMP + H2O <=> Uridine + Orthophosphate (R00963, EC 3.1.3.5). Catalysed by 5'/3'-nucleotidase: surE.
- UMP <=> Uracil. UMP + Diphosphate <=> Uracil + 5-Phospho-alpha-D-ribose 1-diphosphate (R00966, EC 2.4.2.9). Catalysed by pyrimidine operon attenuation protein / uracil phosphoribosyltransferase: pyrR (K0V07_07725).
- Thiamin diphosphate <=> Thiamin monophosphate. Thiamin diphosphate + H2O <=> Thiamin monophosphate + Orthophosphate (R00615, EC 3.6.1.-). Catalysed by ribosome biogenesis GTPase / thiamine phosphate phosphatase: rsgA.
- Thiamin diphosphate <=> Thiamin triphosphate. Thiamin diphosphate + ADP <=> Thiamin triphosphate + AMP (R11319, EC 2.7.4.3). Catalysed by adenylate kinase: K0V07_06310.
- 5-Deoxy-D-glucuronate <=> 2-Deoxy-5-keto-D-gluconic acid (R08503, EC 5.3.1.30). Catalysed by 5-deoxy-glucuronate isomerase: iolB (K0V07_08385).
- D-Tagaturonate <=> D-Fructuronate (R11624, EC 5.1.2.7). Catalysed by tagaturonate epimerase: K0V07_04155, K0V07_08475.
- 2-Polyprenyl-6-methoxy-1,4-benzoquinone <=> 2-Polyprenyl-3-methyl-6-methoxy-1,4-benzoquinone. 2-Polyprenyl-6-methoxy-1,4-benzoquinone + S-Adenosyl-L-methionine <=> 2-Polyprenyl-3-methyl-6-methoxy-1,4-benzoquinone + S-Adenosyl-L-homocysteine (R08774). Catalysed by demethylmenaquinone methyltransferase / 2-methoxy-6-polyprenyl-1,4-benzoquinol methylase: ubiE.
- Links Ubiquinol and Ubiquinone. 2 Ubiquinol + Oxygen + 4 H+ <=> 2 Ubiquinone + 2 H2O + 4 H+ (R11325, EC 7.1.1.7). Catalysed by cytochrome bd ubiquinol oxidase subunit II: cydB (K0V07_06855).
- UDP-N-acetylmuramoyl-L-alanyl-D-glutamyl-6-carboxy-L-lysyl-D-alanyl-D-alanine <=> Undecaprenyl-diphospho-N-acetylmuramoyl-L-alanyl-D-glutamyl-meso-2,6-diaminopimeloyl-D-alanyl-D-alanine. UDP-N-acetylmuramoyl-L-alanyl-D-glutamyl-6-carboxy-L-lysyl-D-alanyl-D-alanine + di-trans,poly-cis-Undecaprenyl phosphate <=> UMP + Undecaprenyl-diphospho-N-acetylmuramoyl-L-alanyl-D-glutamyl-meso-2,6-diaminopimeloyl-D-alanyl-D-alanine (R05630, EC 2.7.8.13). Catalysed by phospho-N-acetylmuramoyl-pentapeptide-transferase: mraY (K0V07_15955).
- Undecaprenyl-diphospho-N-acetylmuramoyl-L-alanyl-D-glutamyl-meso-2,6-diaminopimeloyl-D-alanyl-D-alanine <=> Undecaprenyl-diphospho-N-acetylmuramoyl-(N-acetylglucosamine)-L-alanyl-D-glutamyl-meso-2,6-diaminopimeloyl-D-alanyl-D-alanine. Undecaprenyl-diphospho-N-acetylmuramoyl-L-alanyl-D-glutamyl-meso-2,6-diaminopimeloyl-D-alanyl-D-alanine + UDP-N-acetyl-alpha-D-glucosamine <=> Undecaprenyl-diphospho-N-acetylmuramoyl-(N-acetylglucosamine)-L-alanyl-D-glutamyl-meso-2,6-diaminopimeloyl-D-alanyl-D-alanine + UDP (R05032, EC 2.4.1.227). Catalysed by UDP-N-acetylglucosamine--N-acetylmuramyl-(pentapeptide) pyrophosphoryl-undecaprenol N-acetylglucosamine transferase: K0V07_15935.
- Cellobiose <=> D-Glucose. Cellobiose + H2O <=> 2 D-Glucose (R00306, EC 3.2.1.21). Catalysed by beta-glucosidase: K0V07_05210; beta-glucosidase: K0V07_00435.
- Cellodextrin <=> Cellobiose. Cellodextrin + (n-2) H2O <=> (n-2) D-Glucose + Cellobiose (R02887, EC 3.2.1.21). Catalysed by beta-glucosidase: K0V07_05210; beta-glucosidase: K0V07_00435.
- beta-D-Glucoside <=> D-Glucose. beta-D-Glucoside + H2O <=> D-Glucose + ROH (R03527, EC 3.2.1.21). Catalysed by beta-glucosidase: K0V07_05210; beta-glucosidase: K0V07_00435.
- L-Xylulose <=> L-Xylulose 1-phosphate. ATP + L-Xylulose <=> ADP + L-Xylulose 1-phosphate (R01902, EC 2.7.1.5). Catalysed by rhamnulokinase: K0V07_02950.
- O-Succinyl-L-homoserine <=> 2-Oxobutanoate. O-Succinyl-L-homoserine + H2O <=> 2-Oxobutanoate + Succinate + Ammonia (R00999, EC 2.5.1.48). Catalysed by cystathionine gamma-synthase: K0V07_01645.
- O-Succinyl-L-homoserine <=> L-Homocysteine. O-Succinyl-L-homoserine + Hydrogen sulfide <=> L-Homocysteine + Succinate (R01288, EC 2.5.1.48). Catalysed by cystathionine gamma-synthase: K0V07_01645.
- 3-Hydroxyanthranilate <=> Cinnavalininate. 2 3-Hydroxyanthranilate + 4 Oxygen <=> Cinnavalininate + 2 Superoxide + 2 Hydrogen peroxide + 2 H+ (R02670, EC 1.11.1.6). Catalysed by catalase: K0V07_16060.
- Nicotinate D-ribonucleotide <=> Nicotinate D-ribonucleoside. Nicotinate D-ribonucleotide + H2O <=> Nicotinate D-ribonucleoside + Orthophosphate (R03346, EC 3.1.3.5). Catalysed by 5'/3'-nucleotidase: surE.
- NAD+ <=> NADP+. NADPH + NAD+ <=> NADP+ + NADH (R00112, EC 1.6.1.1). Catalysed by NAD(P) transhydrogenase: sthA (K0V07_15360).
- dGDP <=> dGTP. dGTP + Pyruvate <=> dGDP + Phosphoenolpyruvate (R01858, EC 2.7.1.40). Catalysed by pyruvate kinase: pyk.
- dGDP <=> dGMP. ATP + dGMP <=> ADP + dGDP (R02090, EC 2.7.4.8). Catalysed by guanylate kinase: gmk.
- dCDP <=> dCMP. ATP + dCMP <=> ADP + dCDP (R01665, EC 2.7.4.25). Catalysed by CMP/dCMP kinase: K0V07_06200.
- Links Enzyme N6-(lipoyl)lysine + 4-Methyl-2-oxopentanoate and [Dihydrolipoyllysine-residue (2-methylpropanoyl)transferase] S-(3-methylbutanoyl)dihydrolipoyllysine. 4-Methyl-2-oxopentanoate + Enzyme N6-(lipoyl)lysine <=> [Dihydrolipoyllysine-residue (2-methylpropanoyl)transferase] S-(3-methylbutanoyl)dihydrolipoyllysine + CO2 (R01702, EC 1.2.4.4). Catalysed by 2-oxoisovalerate dehydrogenase E1 component: K0V07_03170.
- L-Alanine <=> D-Alanine (R00401, EC 5.1.1.1). Catalysed by alanine racemase: alr (K0V07_09060).
- D-Arginine <=> 5-Guanidino-2-oxopentanoate. D-Arginine + 2-Oxo acid <=> 5-Guanidino-2-oxopentanoate + D-Amino acid (R02924, EC 2.6.1.21). Catalysed by D-alanine transaminase: K0V07_05845.
- Indole <=> L-Tryptophan. L-Serine + Indole <=> L-Tryptophan + H2O (R00674, EC 4.2.1.20). Catalysed by tryptophan synthase alpha chain: trpA; tryptophan synthase beta chain: trpB.
- Pyridoxal phosphate <=> Pyridoxamine phosphate. Pyridoxamine phosphate + H2O + Oxygen <=> Pyridoxal phosphate + Ammonia + Hydrogen peroxide (R00277, EC 1.4.3.5). Catalysed by pyridoxamine 5'-phosphate oxidase: pdxH.
- O-Phospho-L-serine <=> L-Cysteine. O-Phospho-L-serine + Hydrogen sulfide <=> L-Cysteine + Orthophosphate (R07274, EC 2.5.1.47). Catalysed by cysteine synthase: cysK.
- Thiamine <=> 5-(2-Hydroxyethyl)-4-methylthiazole + 4-Amino-5-hydroxymethyl-2-methylpyrimidine. Thiamine + H2O <=> 4-Amino-5-hydroxymethyl-2-methylpyrimidine + 5-(2-Hydroxyethyl)-4-methylthiazole + H+ (R02133, EC 3.5.99.2). Catalysed by thiaminase (transcriptional activator TenA): K0V07_13125.
- 4-Amino-5-aminomethyl-2-methylpyrimidine <=> 4-Amino-5-hydroxymethyl-2-methylpyrimidine. 4-Amino-5-aminomethyl-2-methylpyrimidine + H2O <=> 4-Amino-5-hydroxymethyl-2-methylpyrimidine + Ammonia (R09993, EC 3.5.99.2). Catalysed by thiaminase (transcriptional activator TenA): K0V07_13125.
- Thymine <=> Thymidine. Thymidine + Orthophosphate <=> Thymine + 2-Deoxy-D-ribose 1-phosphate (R01570, EC 2.4.2.2). Catalysed by pyrimidine-nucleoside phosphorylase: K0V07_00495.
- Thymidine <=> dTMP. dTMP + H2O <=> Thymidine + Orthophosphate (R01569, EC 3.1.3.5). Catalysed by 5'/3'-nucleotidase: surE.
- 7,8-Diaminononanoate <=> 8-Amino-7-(carboxyamino)nonanoate. 7,8-Diaminononanoate + CO2 <=> 8-Amino-7-(carboxyamino)nonanoate (R12933, EC 6.3.3.3). Catalysed by dethiobiotin synthetase: bioD.
- Biotin <=> Biotinyl-5'-AMP. ATP + Biotin <=> Diphosphate + Biotinyl-5'-AMP (R01074, EC 6.3.4.15). Catalysed by BirA family transcriptional regulator, biotin operon repressor / biotin---[acetyl-CoA-carboxylase] ligase: K0V07_04800.
- Biotinyl-5'-AMP <=> Holo-[carboxylase]. Biotinyl-5'-AMP + Apo-[carboxylase] <=> AMP + Holo-[carboxylase] (R05145, EC 6.3.4.15). Catalysed by BirA family transcriptional regulator, biotin operon repressor / biotin---[acetyl-CoA-carboxylase] ligase: K0V07_04800.
- Maltose <=> D-Glucose. Amylose + n D-Glucose <=> n Maltose (R05196, EC 2.4.1.25). Catalysed by 4-alpha-glucanotransferase: malQ.
- Naringenin <=> Naringenin 7-O-beta-D-glucoside. Naringenin 7-O-beta-D-glucoside + H2O <=> Naringenin + beta-D-Glucose (R13081, EC 3.2.1.21). Catalysed by beta-glucosidase: K0V07_05210; beta-glucosidase: K0V07_00435.
- (S)-4-Hydroxymandelonitrile <=> Dhurrin. Dhurrin + H2O <=> (S)-4-Hydroxymandelonitrile + beta-D-Glucose (R10035, EC 3.2.1.21). Catalysed by beta-glucosidase: K0V07_05210; beta-glucosidase: K0V07_00435.
- 5-Oxoproline <=> L-Glutamate. ATP + 5-Oxoproline + 2 H2O <=> ADP + Orthophosphate + L-Glutamate (R00251, EC 3.5.2.9). Catalysed by 5-oxoprolinase (ATP-hydrolysing): K0V07_00135.
- Propanoate <=> Propanoyl-CoA. ATP + Propanoate + CoA <=> AMP + Diphosphate + Propanoyl-CoA (R00925, EC 6.2.1.1). Catalysed by acetyl-CoA synthetase: acs.
- Propanoate <=> Propanoyl phosphate. ATP + Propanoate <=> ADP + Propanoyl phosphate (R01353, EC 2.7.2.1). Catalysed by acetate kinase: K0V07_15110.
- D-Tagatose 6-phosphate <=> D-Tagatose 1,6-bisphosphate. D-Tagatose 6-phosphate + ATP <=> D-Tagatose 1,6-bisphosphate + ADP (R03236, EC 2.7.1.11). Catalysed by ATP-dependent phosphofructokinase / diphosphate-dependent phosphofructokinase: K0V07_04065, K0V07_08890.
- Agmatine <=> N-Carbamoylputrescine. Agmatine + H2O <=> N-Carbamoylputrescine + Ammonia (R01416, EC 3.5.3.12). Catalysed by agmatine deiminase: K0V07_03415.
- N1-[(S)-3-amino-3-carboxypropyl]agmatine <=> N1-(3-Aminopropyl)agmatine. N1-[(S)-3-amino-3-carboxypropyl]agmatine <=> N1-(3-Aminopropyl)agmatine + CO2 (R13284, EC 4.1.1.127). Catalysed by carboxyaminopropylagmatine decarboxylase: nspC (K0V07_05980).
- 3'-Phosphoadenylyl sulfate <=> Adenylyl sulfate. 3'-Phosphoadenylyl sulfate + H2O <=> Adenylyl sulfate + Orthophosphate (R00508, EC 3.1.3.7). Catalysed by 3'(2'), 5'-bisphosphate nucleotidase: K0V07_10260.
- Lactose <=> alpha-D-Glucose + D-Galactose. Lactose + H2O <=> alpha-D-Glucose + D-Galactose (R01678, EC 3.2.1.23). Catalysed by beta-galactosidase: K0V07_05395, K0V07_12145.
- Raffinose <=> Sucrose. Raffinose + H2O <=> D-Galactose + Sucrose (R01103, EC 3.2.1.22). Catalysed by alpha-galactosidase: K0V07_16155.
- Melibiose <=> D-Glucose. Melibiose + H2O <=> D-Galactose + D-Glucose (R01101, EC 3.2.1.22). Catalysed by alpha-galactosidase: K0V07_16155.
- D-Gal alpha 1->6D-Gal alpha 1->6D-Glucose <=> D-Galactose. D-Gal alpha 1->6D-Gal alpha 1->6D-Glucose + H2O <=> D-Galactose + Melibiose (R05549, EC 3.2.1.22). Catalysed by alpha-galactosidase: K0V07_16155.
- Raffinose <=> Stachyose. Stachyose + H2O <=> Raffinose + D-Galactose (R03634, EC 3.2.1.22). Catalysed by alpha-galactosidase: K0V07_16155.
- sn-Glycerol 3-phosphate <=> Glycerone phosphate. sn-Glycerol 3-phosphate + NAD+ <=> Glycerone phosphate + NADH + H+ (R00842, EC 1.1.1.94). Catalysed by glycerol-3-phosphate dehydrogenase (NAD(P)+): K0V07_15865.
- sn-Glycerol 3-phosphate <=> Glycerone phosphate. sn-Glycerol 3-phosphate + NADP+ <=> Glycerone phosphate + NADPH + H+ (R00844, EC 1.1.1.94). Catalysed by glycerol-3-phosphate dehydrogenase (NAD(P)+): K0V07_15865.
- sn-Glycerol 3-phosphate <=> Glycerol. ATP + Glycerol <=> ADP + sn-Glycerol 3-phosphate (R00847, EC 2.7.1.30). Catalysed by glycerol kinase: glpK (K0V07_11365).
- sn-Glycerol 3-phosphate <=> 1-Acyl-sn-glycerol 3-phosphate. Acyl phosphate + sn-Glycerol 3-phosphate <=> 1-Acyl-sn-glycerol 3-phosphate + Orthophosphate (R12241, EC 2.3.1.275). Catalysed by acyl phosphate:glycerol-3-phosphate acyltransferase: plsY (K0V07_14995).
- 1,2-Diacyl-sn-glycerol <=> Phosphatidate. ATP + 1,2-Diacyl-sn-glycerol <=> ADP + Phosphatidate (R02240, EC 2.7.1.107). Catalysed by diacylglycerol kinase (ATP): K0V07_08880.
- Lactosylceramide <=> Globotriaosylceramide. H2O + Globotriaosylceramide <=> D-Galactose + Lactosylceramide (R05961, EC 3.2.1.22). Catalysed by alpha-galactosidase: K0V07_16155.
- CDP-diacylglycerol <=> Phosphatidylglycerophosphate. CDP-diacylglycerol + sn-Glycerol 3-phosphate <=> CMP + Phosphatidylglycerophosphate (R01801, EC 2.7.8.5). Catalysed by CDP-diacylglycerol---glycerol-3-phosphate 3-phosphatidyltransferase: pgsA (K0V07_02565).
- Cardiolipin <=> Phosphatidylglycerol. 2 Phosphatidylglycerol <=> Cardiolipin + Glycerol (R07390, EC 2.7.8.-). Catalysed by cardiolipin synthase A/B: cls (K0V07_00780).
- D-Glucose 6-phosphate <=> D-Fructose 6-phosphate (R00771, EC 5.3.1.9). Catalysed by glucose-6-phosphate isomerase: K0V07_06110.
- D-Ornithine <=> 5-Amino-2-oxopentanoic acid. D-Ornithine + 2-Oxo acid <=> 5-Amino-2-oxopentanoic acid + D-Amino acid (R02459, EC 2.6.1.21). Catalysed by D-alanine transaminase: K0V07_05845.
- Lactosylceramide <=> Glucosylceramide. Lactosylceramide + H2O <=> Glucosylceramide + D-Galactose (R03355, EC 3.2.1.23). Catalysed by beta-galactosidase: K0V07_05395, K0V07_12145.
- 4-Hydroxy-2-oxoglutarate <=> Glyoxylate. 4-Hydroxy-2-oxoglutarate <=> Pyruvate + Glyoxylate (R00470, EC 4.1.3.42). Catalysed by 2-dehydro-3-deoxyphosphogluconate aldolase / (4S)-4-hydroxy-2-oxoglutarate aldolase: eda.
- ITP <=> IMP. ITP + H2O <=> IMP + Diphosphate (R00720, EC 3.6.1.66). Catalysed by XTP/dITP diphosphohydrolase: rdgB.
- ITP <=> IDP. ATP + IDP <=> ADP + ITP (R00722, EC 2.7.4.6). Catalysed by nucleoside-diphosphate kinase: ndk.
- Ethanol <=> Acetaldehyde. Ethanol + NADP+ <=> Acetaldehyde + NADPH + H+ (R00746, EC 1.1.1.2). Catalysed by alcohol/geraniol dehydrogenase (NADP+): K0V07_15680; alcohol dehydrogenase (NADP+): K0V07_12085, K0V07_12090.
- O-Acetyl-L-homoserine <=> L-Homocysteine. O-Acetyl-L-homoserine + Hydrogen sulfide <=> L-Homocysteine + Acetate (R01287, EC 2.5.1.49). Catalysed by O-acetylhomoserine (thiol)-lyase: K0V07_14790.
- D-Xylose <=> D-Xylulose (R01432, EC 5.3.1.5). Catalysed by xylose isomerase: xylA.
- Deoxycytidine <=> dCMP. dCMP + H2O <=> Deoxycytidine + Orthophosphate (R01664, EC 3.1.3.5). Catalysed by 5'/3'-nucleotidase: surE.
- Pyridoxal <=> Pyridoxamine. Pyridoxamine + H2O + Oxygen <=> Pyridoxal + Ammonia + Hydrogen peroxide (R01710, EC 1.4.3.5). Catalysed by pyridoxamine 5'-phosphate oxidase: pdxH.
- Pyridoxal <=> Pyridoxine. Pyridoxine + Oxygen <=> Pyridoxal + Hydrogen peroxide (R01711, EC 1.4.3.5). Catalysed by pyridoxamine 5'-phosphate oxidase: pdxH.
- (R)-S-Lactoylglutathione <=> (R)-Lactate. (R)-S-Lactoylglutathione + H2O <=> Glutathione + (R)-Lactate (R01736, EC 3.1.2.6). Catalysed by hydroxyacylglutathione hydrolase: K0V07_02695, K0V07_08820.
- O-Acetyl-L-homoserine <=> L-Homoserine. Acetyl-CoA + L-Homoserine <=> CoA + O-Acetyl-L-homoserine (R01776, EC 2.3.1.31). Catalysed by homoserine O-acetyltransferase/O-succinyltransferase: K0V07_05565.
- O-Acetyl-L-homoserine <=> L-Homocysteine. O-Acetyl-L-homoserine + Thiosulfate + Thioredoxin + H+ <=> L-Homocysteine + Sulfite + Thioredoxin disulfide + Acetate (R02026). Catalysed by cystathionine gamma-synthase: K0V07_01645; O-acetylhomoserine (thiol)-lyase: K0V07_14790.
- Nicotinamide-beta-riboside <=> Nicotinamide D-ribonucleotide. Nicotinamide D-ribonucleotide + H2O <=> Nicotinamide-beta-riboside + Orthophosphate (R02323, EC 3.1.3.5). Catalysed by 5'/3'-nucleotidase: surE.
- Nicotinamide D-ribonucleotide <=> NAD+. ATP + Nicotinamide D-ribonucleotide <=> Diphosphate + NAD+ (R00137, EC 2.7.7.18). Catalysed by nicotinate-nucleotide adenylyltransferase: nadD.
- L-Rhamnose <=> L-Rhamnulose (R02437, EC 5.3.1.14). Catalysed by L-rhamnose isomerase: K0V07_01450.
- L-Rhamnulose <=> L-Rhamnulose 1-phosphate. ATP + L-Rhamnulose <=> ADP + L-Rhamnulose 1-phosphate (R03014, EC 2.7.1.5). Catalysed by rhamnulokinase: K0V07_02950.
- Deoxycytidine <=> Deoxyuridine. Deoxycytidine + H2O <=> Deoxyuridine + Ammonia (R02485, EC 3.5.4.5). Catalysed by cytidine deaminase: cdd.
- Deoxyuridine <=> dUMP. dUMP + H2O <=> Deoxyuridine + Orthophosphate (R02102, EC 3.1.3.5). Catalysed by 5'/3'-nucleotidase: surE.
- Deoxyuridine <=> Uracil. Deoxyuridine + Orthophosphate <=> Uracil + 2-Deoxy-D-ribose 1-phosphate (R02484, EC 2.4.2.2). Catalysed by pyrimidine-nucleoside phosphorylase: K0V07_00495.
- (R)-S-Lactoylglutathione <=> Methylglyoxal. (R)-S-Lactoylglutathione <=> Glutathione + Methylglyoxal (R02530, EC 4.4.1.5). Catalysed by lactoylglutathione lyase: K0V07_09090.
- beta-D-Fructose 6-phosphate <=> alpha-D-Glucose 6-phosphate. alpha-D-Glucose 6-phosphate <=> beta-D-Fructose 6-phosphate (R02740, EC 5.3.1.9). Catalysed by glucose-6-phosphate isomerase: K0V07_06110.
- 3-Oxoacyl-[acyl-carrier protein] <=> (3R)-3-Hydroxyacyl-[acyl-carrier protein]. (3R)-3-Hydroxyacyl-[acyl-carrier protein] + NADP+ <=> 3-Oxoacyl-[acyl-carrier protein] + NADPH + H+ (R02767, EC 1.1.1.100). Catalysed by 3-oxoacyl-[acyl-carrier protein] reductase: fabG.
- UDP-N-acetylmuramoyl-L-alanine <=> UDP-N-acetylmuramoyl-L-alanyl-D-glutamate. ATP + UDP-N-acetylmuramoyl-L-alanine + D-Glutamate <=> ADP + Orthophosphate + UDP-N-acetylmuramoyl-L-alanyl-D-glutamate (R02783, EC 6.3.2.9). Catalysed by UDP-N-acetylmuramoylalanine--D-glutamate ligase: murD (K0V07_15950).
- UDPMurNAc(oyl-L-Ala-D-gamma-Glu-L-Lys-D-Ala-D-Ala) <=> MurAc(oyl-L-Ala-D-gamma-Glu-L-Lys-D-Ala-D-Ala)-diphospho-undecaprenol. UDPMurNAc(oyl-L-Ala-D-gamma-Glu-L-Lys-D-Ala-D-Ala) + di-trans,poly-cis-Undecaprenyl phosphate <=> UMP + MurAc(oyl-L-Ala-D-gamma-Glu-L-Lys-D-Ala-D-Ala)-diphospho-undecaprenol (R05629, EC 2.7.8.13). Catalysed by phospho-N-acetylmuramoyl-pentapeptide-transferase: mraY.
- MurAc(oyl-L-Ala-D-gamma-Glu-L-Lys-D-Ala-D-Ala)-diphospho-undecaprenol <=> Undecaprenyl-diphospho-N-acetylmuramoyl-(N-acetylglucosamine)-L-alanyl-gamma-D-glutamyl-L-lysyl-D-alanyl-D-alanine. MurAc(oyl-L-Ala-D-gamma-Glu-L-Lys-D-Ala-D-Ala)-diphospho-undecaprenol + UDP-N-acetyl-alpha-D-glucosamine <=> Undecaprenyl-diphospho-N-acetylmuramoyl-(N-acetylglucosamine)-L-alanyl-gamma-D-glutamyl-L-lysyl-D-alanyl-D-alanine + UDP (R05662, EC 2.4.1.227). Catalysed by UDP-N-acetylglucosamine--N-acetylmuramyl-(pentapeptide) pyrophosphoryl-undecaprenol N-acetylglucosamine transferase: K0V07_15935.
- XTP <=> Xanthosine 5'-phosphate. XTP + H2O <=> Xanthosine 5'-phosphate + Diphosphate (R02720, EC 3.6.1.66). Catalysed by XTP/dITP diphosphohydrolase: rdgB.
- O-Acetyl-L-homoserine <=> L-Cystathionine. O-Acetyl-L-homoserine + L-Cysteine <=> L-Cystathionine + Acetate (R03217, EC 2.5.1.48). Catalysed by cystathionine gamma-synthase: K0V07_01645.
- 2',3'-Cyclic AMP <=> 3'-AMP. 2',3'-Cyclic AMP + H2O <=> 3'-AMP (R03537, EC 3.1.4.16). Catalysed by 2',3'-cyclic-nucleotide 2'-phosphodiesterase: K0V07_06890.
- 3'-AMP <=> Adenosine. 3'-AMP + H2O <=> Adenosine + Orthophosphate (R01562, EC 3.1.3.6). Catalysed by 5'/3'-nucleotidase: surE.
- 2',3'-Cyclic UMP <=> 3'-UMP. 2',3'-Cyclic UMP + H2O <=> 3'-UMP (R03538, EC 3.1.4.16). Catalysed by 2',3'-cyclic-nucleotide 2'-phosphodiesterase: K0V07_06890.
- 3'-UMP <=> Uridine. 3'-UMP + H2O <=> Uridine + Orthophosphate (R01877, EC 3.1.3.6). Catalysed by 5'/3'-nucleotidase: surE.
- Carbamate <=> Carbamoyl phosphate. ATP + Carbamate <=> ADP + Carbamoyl phosphate (R01395, EC 6.3.5.5). Catalysed by carbamoyl-phosphate synthase large subunit: carB; carbamoyl-phosphate synthase small subunit: carA.
- D-Allose 6-phosphate <=> D-Allulose 6-phosphate (R09030, EC 5.3.1.6). Catalysed by ribose 5-phosphate isomerase B: rpiB.
- Glutaminyl-tRNA <=> L-Glutamine. ATP + L-Glutamine + tRNA(Gln) <=> AMP + Diphosphate + Glutaminyl-tRNA (R03652, EC 6.1.1.18). Catalysed by glutaminyl-tRNA synthetase: K0V07_02225.
- Glutaminyl-tRNA <=> L-Glutamyl-tRNA(Gln). Glutaminyl-tRNA + L-Glutamate + Orthophosphate + ADP <=> L-Glutamyl-tRNA(Gln) + L-Glutamine + ATP + H2O (R03905, EC 6.3.5.7). Catalysed by aspartyl-tRNA(Asn)/glutamyl-tRNA(Gln) amidotransferase subunit B: gatB (K0V07_09155); aspartyl-tRNA(Asn)/glutamyl-tRNA(Gln) amidotransferase subunit C: gatC (K0V07_09170).
- 2',3'-Cyclic CMP <=> 3'-CMP. 2',3'-Cyclic CMP + H2O <=> 3'-CMP (R03929, EC 3.1.4.16). Catalysed by 2',3'-cyclic-nucleotide 2'-phosphodiesterase: K0V07_06890.
- 3'-CMP <=> Cytidine. 3'-CMP + H2O <=> Cytidine + Orthophosphate (R02370, EC 3.1.3.6). Catalysed by 5'/3'-nucleotidase: surE.
- alpha-D-Galactosyl-(1->4)-beta-D-galactosyl-(1->4)-beta-D-glucosyl-(1<->1)-ceramide <=> Lactosylceramide. alpha-D-Galactosyl-(1->4)-beta-D-galactosyl-(1->4)-beta-D-glucosyl-(1<->1)-ceramide + H2O <=> D-Galactose + Lactosylceramide (R03618, EC 3.2.1.22). Catalysed by alpha-galactosidase: K0V07_16155.
- L-Selenocysteine <=> L-Selenocystathionine. O-Phosphorylhomoserine + L-Selenocysteine <=> L-Selenocystathionine + Orthophosphate (R04944, EC 2.5.1.48). Catalysed by cystathionine gamma-synthase: K0V07_01645.
- L-Selenocystathionine <=> Selenohomocysteine. L-Selenocystathionine + H2O <=> Selenohomocysteine + Ammonia + Pyruvate (R04941, EC 4.4.1.13). Catalysed by cysteine-S-conjugate beta-lyase: K0V07_05680.
- Selenohomocysteine <=> L-Selenomethionine. Selenohomocysteine + 5-Methyltetrahydropteroyltri-L-glutamate <=> L-Selenomethionine + Tetrahydropteroyltri-L-glutamate (R09365, EC 2.1.1.13). Catalysed by 5-methyltetrahydrofolate--homocysteine methyltransferase: metH.
- L-Selenomethionine <=> Selenomethionyl-tRNA(Met). ATP + L-Selenomethionine + tRNA(Met) <=> AMP + Diphosphate + Selenomethionyl-tRNA(Met) (R04773, EC 6.1.1.10). Catalysed by methionyl-tRNA synthetase: metG (K0V07_02680).
- L-Selenocysteine <=> L-Selenocystathionine. O-Succinyl-L-homoserine + L-Selenocysteine <=> L-Selenocystathionine + Succinate (R04946, EC 2.5.1.48). Catalysed by cystathionine gamma-synthase: K0V07_01645.
- 2',3'-Cyclic GMP <=> Guanosine 3'-phosphate. 2',3'-Cyclic GMP + H2O <=> Guanosine 3'-phosphate (R05135, EC 3.1.4.16). Catalysed by 2',3'-cyclic-nucleotide 2'-phosphodiesterase: K0V07_06890.
- Guanosine 3'-phosphate <=> Guanosine. Guanosine 3'-phosphate + H2O <=> Guanosine + Orthophosphate (R02148, EC 3.1.3.6). Catalysed by 5'/3'-nucleotidase: surE.
- Linamarin <=> Acetone cyanohydrin. Linamarin + H2O <=> Acetone cyanohydrin + beta-D-Glucose (R10040, EC 3.2.1.21). Catalysed by beta-glucosidase: K0V07_05210; beta-glucosidase: K0V07_00435.
- (S)-2-Aminobutanoate <=> 2-Oxobutanoate. (S)-2-Aminobutanoate + 2-Oxoglutarate <=> 2-Oxobutanoate + L-Glutamate (R10991, EC 2.6.1.42). Catalysed by branched-chain amino acid aminotransferase: ilvE.
- Acyl-[acyl-carrier protein] <=> Acyl phosphate. Acyl-[acyl-carrier protein] + Orthophosphate <=> Acyl phosphate + Acyl-carrier protein (R12240, EC 2.3.1.274). Catalysed by phosphate acyltransferase: plsX (K0V07_14900).
- Daidzin <=> Daidzein. Daidzin + H2O <=> Daidzein + beta-D-Glucose (R13051, EC 3.2.1.21). Catalysed by beta-glucosidase: K0V07_05210; beta-glucosidase: K0V07_00435.

Other genes on the map:
- K0V07_15225: plasma-membrane proton-efflux P-type ATPase [K01535; EC 7.1.2.1]
- atpF (K0V07_03880): F-type H+-transporting ATPase subunit b [K02109]
- atpA (K0V07_03890): F-type H+/Na+-transporting ATPase subunit alpha [K02111; EC 7.1.2.2, 7.2.2.1]
- atpD (K0V07_03900): F-type H+/Na+-transporting ATPase subunit beta [K02112; EC 7.1.2.2, 7.2.2.1]
- atpC (K0V07_03905): F-type H+-transporting ATPase subunit epsilon [K02114]
- atpG (K0V07_03895): F-type H+-transporting ATPase subunit gamma [K02115]
- fucU (K0V07_09425): L-fucose mutarotase [K02431; EC 5.1.3.29]
- K0V07_15485: hypothetical protein [K02843; EC 2.4.99.24]
- K0V07_15470: hypothetical protein [K05515; EC 3.4.16.4]
- ccoN (K0V07_00655): cytochrome c oxidase cbb3-type subunit I/II [K15862; EC 7.1.1.9]

Modules complete in this genome:
- Lysine biosynthesis, DAP aminotransferase pathway, aspartate => lysine (M00527)
- Valine/isoleucine biosynthesis, pyruvate => valine / 2-oxobutanoate => isoleucine (M00019)
- Cysteine biosynthesis, serine => cysteine (M00021)
- Tryptophan biosynthesis, chorismate => tryptophan (M00023)
- Ornithine biosynthesis, glutamate => ornithine (M00028)
- De novo purine biosynthesis, PRPP + glutamine => IMP (M00048)
- Adenine ribonucleotide biosynthesis, IMP => ADP,ATP (M00049)
- ADP-LDmanHep biosynthesis, sedoheptulose-7P => ADP-LDmanHep (M00064)
- NADH:quinone oxidoreductase, prokaryotes (M00144)
- Citrate cycle, first carbon oxidation, oxaloacetate => 2-oxoglutarate (M00010)
- Citrate cycle, second carbon oxidation, 2-oxoglutarate => oxaloacetate (M00011)
- Glycolysis, core module involving three-carbon compounds (M00002)
- Glycolysis (Embden-Meyerhof pathway), glucose => pyruvate (M00001)
- Pantothenate biosynthesis, valine/L-aspartate => pantothenate (M00119)
- Pentose phosphate pathway, non-oxidative phase, fructose-6P => ribose-5P (M00007)
- Citrate cycle (TCA cycle, Krebs cycle) (M00009)
- Proline biosynthesis, glutamate => proline (M00015)
- Methionine biosynthesis, aspartate => homoserine => methionine (M00017)
- Threonine biosynthesis, aspartate => homoserine => threonine (M00018)
- Coenzyme A biosynthesis, pantothenate => CoA (M00120)
- Heme biosynthesis, plants and bacteria, glutamate => heme (M00121)
- Assimilatory sulfate reduction, sulfate => H2S (M00176)
- Glycine cleavage system (M00621)
- Isoleucine biosynthesis, threonine => 2-oxobutanoate => isoleucine (M00570)
- F-type ATPase, prokaryotes and chloroplasts (M00157)
- Phosphate acetyltransferase-acetate kinase pathway, acetyl-CoA => acetate (M00579)
- Leucine biosynthesis, 2-oxoisovalerate => 2-oxoisocaproate (M00432)
- Fatty acid biosynthesis, elongation (M00083)
- Pyruvate oxidation, pyruvate => acetyl-CoA (M00307)
- Phosphatidylethanolamine (PE) biosynthesis, PA => PS => PE (M00093)
- Nitrogen fixation, nitrogen => ammonia (M00175)
- Glycogen degradation, glycogen => glucose-6P (M00855)
- Glycogen biosynthesis, glucose-1P => glycogen/starch (M00854)
- Lipoic acid biosynthesis, plants and bacteria, octanoyl-ACP => dihydrolipoyl-E2/H (M00881)
- UDP-GlcNAc biosynthesis, prokaryotes, Fru-6P => UDP-GlcNAc (M00909)
- PreQ1 biosynthesis, GTP => 7-Aminomethyl-7-deazaguanine (M00988)

Related pathways:
- Glycolysis / Gluconeogenesis; Citrate cycle (TCA cycle); Pentose phosphate pathway; Pentose and glucuronate interconversions; Fructose and mannose metabolism; Galactose metabolism; Ascorbate and aldarate metabolism; Fatty acid biosynthesis; Secondary bile acid biosynthesis; Ubiquinone and other terpenoid-quinone biosynthesis; Oxidative phosphorylation; Arginine biosynthesis; Purine metabolism; Pyrimidine metabolism; Alanine, aspartate and glutamate metabolism; Glycine, serine and threonine metabolism; Monobactam biosynthesis; Cysteine and methionine metabolism; Valine, leucine and isoleucine degradation; Valine, leucine and isoleucine biosynthesis; Lysine biosynthesis; Lysine degradation; Penicillin and cephalosporin biosynthesis; Arginine and proline metabolism; Carbapenem biosynthesis; Histidine metabolism; Tyrosine metabolism; Phenylalanine metabolism; Benzoate degradation; Tryptophan metabolism; Phenylalanine, tyrosine and tryptophan biosynthesis; Novobiocin biosynthesis; beta-Alanine metabolism; Taurine and hypotaurine metabolism; Selenocompound metabolism; Cyanoamino acid metabolism; D-Amino acid metabolism; Glutathione metabolism; Starch and sucrose metabolism; Other glycan degradation; Amino sugar and nucleotide sugar metabolism; Streptomycin biosynthesis; Polyketide sugar unit biosynthesis; Acarbose and validamycin biosynthesis; Lipopolysaccharide biosynthesis; O-Antigen nucleotide sugar biosynthesis; O-Antigen repeat unit biosynthesis; Exopolysaccharide biosynthesis; Peptidoglycan biosynthesis; Teichoic acid biosynthesis; Glycerolipid metabolism; Inositol phosphate metabolism; Glycerophospholipid metabolism; Sphingolipid metabolism; Pyruvate metabolism; Xylene degradation; Glyoxylate and dicarboxylate metabolism; Propanoate metabolism; Butanoate metabolism; C5-Branched dibasic acid metabolism; One carbon pool by folate; Methane metabolism; Carbon fixation by Calvin cycle; Other carbon fixation pathways; Thiamine metabolism; Riboflavin metabolism; Vitamin B6 metabolism; Nicotinate and nicotinamide metabolism; Pantothenate and CoA biosynthesis; Biotin metabolism; Lipoic acid metabolism; Folate biosynthesis; Porphyrin metabolism; Terpenoid backbone biosynthesis; Pinene, camphor and geraniol degradation; Sesquiterpenoid and triterpenoid biosynthesis; Nitrogen metabolism; Sulfur metabolism; Degradation of flavonoids; Biosynthesis of various plant secondary metabolites; Biosynthesis of unsaturated fatty acids
